Path2Models BMID000000140473: Pantothenate and CoA biosynthesis
Organism: Alicycliphilus denitrificans (strain JCM 14587 / BC)
22 reactions and 31 genes.
The model assigns no subsystems; reactions are grouped by the KEGG pathway of their KEGG reaction, so a group may be only a fragment of its pathway. Arrows are two-way because the pipeline did not curate directions.

1. pyruvate:pyruvate acetaldehydetransferase (decarboxylating) (MNXR392_i), EC 2.2.1.6, 4.1.3.18
   H(+) + 2 pyruvate ⇌ CO(2) + 2-acetyllactate  (intracellular)
   Genes: Alide_1761 or Alide_1762 or Alide_2691 or Alide_3414 or MetaCyc_GHGY_1787_MONOMER

2. 2,3-Dihydroxy-3-methylbutanoate:NADP+ oxidoreductase (isomerizing) (MNXR3145_i), EC 1.1.1.86
   H(+) + 2-acetyllactate + NADPH ⇌ NADP(+) + 2,3-dihydroxy-3-methylbutanoate  (intracellular)
   Genes: Alide_1763 or MetaCyc_GHGY_1788_MONOMER

3. 2,3-Dihydroxy-3-methylbutanoate hydro-lyase (MNXR1535_i), EC 4.2.1.9
   2,3-dihydroxy-3-methylbutanoate ⇌ H2O + 3-methyl-2-oxobutanoate  (intracellular)
   Genes: Alide_3340 or Alide_3341 or MetaCyc_GHGY_3391_MONOMER or MetaCyc_GHGY_3392_MONOMER

4. L-Valine:2-oxoglutarate aminotransferase (MNXR32586_i), EC 2.6.1.42, 2.6.1.6
   3-methyl-2-oxobutanoate + L-glutamate ⇌ L-valine zwitterion + 2-oxoglutarate  (intracellular)
   Genes: Alide_0297 or Alide_3273 or MetaCyc_GHGY_297_MONOMER

5. 5,10-Methylenetetrahydrofolate:3-methyl-2-oxobutanoate hydroxymethyltransferase (MNXR3626_i), EC 2.1.2.11
   (6R)-5,10-methylenetetrahydrofolate + H2O + 3-methyl-2-oxobutanoate ⇌ (6S)-5,6,7,8-tetrahydrofolate + 2-dehydropantoate  (intracellular)
   Genes: Alide_3426 or MetaCyc_GHGY_3478_MONOMER

6. (R)-Pantoate:NADP+ 2-oxidoreductase (MNXR1788_i), EC 1.1.1.169
   H(+) + NADPH + 2-dehydropantoate ⇌ NADP(+) + (R)-pantoate  (intracellular)
   Genes: Alide_1328 or MetaCyc_GHGY_1342_MONOMER

7. 5,6-Dihydrouracil:NADP+ oxidoreductase (MNXR1810_i), EC 1.3.1.1, 1.3.1.2
   H(+) + uracil + NADPH ⇌ NADP(+) + 5,6-dihydrouracil  (intracellular)

8. 5,6-Dihydrouracil amidohydrolase (MNXR1580_i), EC 3.5.2.2
   H2O + 5,6-dihydrouracil ⇌ H(+) + N-carbamoyl-beta-alaninate  (intracellular)
   Genes: MetaCyc_GHGY_1519_MONOMER

9. N-Carbamoyl-beta-alanine amidohydrolase (MNXR5290_i), EC 3.5.1.6
   2 H(+) + H2O + N-carbamoyl-beta-alaninate ⇌ CO(2) + beta-alanine zwitterion + NH4(+)  (intracellular)

10. (R)-Pantoate:beta-alanine ligase (AMP-forming) (MNXR4088_i), EC 6.3.2.1
   H(+) + diphosphate(3-) + AMP + (R)-pantothenate ⇌ beta-alanine zwitterion + ATP + (R)-pantoate  (intracellular)
   Genes: Alide_3427 or MetaCyc_GHGY_3479_MONOMER

11. Pantothenate amidohydrolase (MNXR6078_i), EC 3.5.1.22
   H2O + (R)-pantothenate ⇌ beta-alanine zwitterion + (R)-pantoate  (intracellular)
   Genes: Alide_3427

12. N-[(R)-4'-Phosphopantothenoyl]-L-cysteine carboxy-lyase (MNXR4382_i), EC 4.1.1.36
   H(+) + N-[(R)-4-phosphonatopantothenoyl]-L-cysteinate ⇌ CO(2) + D-pantetheine 4'-phosphate  (intracellular)
   Genes: Alide_1095 or MetaCyc_GHGY_1106_MONOMER

13. ATP:pantothenate 4'-phosphotransferase (MNXR5843_i), EC 2.7.1.33, 2.7.1.34
   H(+) + D-pantetheine 4'-phosphate + ADP ⇌ pantetheine + ATP  (intracellular)
   Genes: Alide_0639

14. ATP:pantetheine-4'-phosphate adenylyltransferase (MNXR4514_i), EC 2.7.7.3
   H(+) + ATP + D-pantetheine 4'-phosphate ⇌ diphosphate(3-) + 3'-dephospho-CoA(2-)  (intracellular)
   Genes: Alide_3447 or MetaCyc_GHGY_3499_MONOMER

15. ATP:dephospho-CoA 3'-phosphotransferase (MNXR1772_i), EC 2.7.1.24
   H(+) + CoA + ADP ⇌ ATP + 3'-dephospho-CoA(2-)  (intracellular)
   Genes: Alide_0915 or MetaCyc_GHGY_922_MONOMER

16. Dephospho-CoA nucleotidohydrolase (MNXR1773_i), EC 3.6.1.9
   H2O + 3'-dephospho-CoA(2-) ⇌ 2 H(+) + AMP + D-pantetheine 4'-phosphate  (intracellular)
   Genes: Alide_3447

17. [Acyl-carrier-protein] 4'-pantetheine-phosphohydrolase (MNXR35616_i), EC 3.1.4.14
   H2O + holo-[acyl-carrier protein] ⇌ apo-[acyl-carrier protein] + D-pantetheine 4'-phosphate  (intracellular)

18. CoA:apo-[acyl-carrier-protein] pantetheinephosphotransferase (MNXR35618_i), EC 2.7.8.-, 2.7.8.7
   CoA + apo-[acyl-carrier protein] ⇌ adenosine 3',5'-bisphosphate + holo-[acyl-carrier protein]  (intracellular)
   Genes: Alide_3169 or MetaCyc_GHGY_3218_MONOMER

19. (R)-4'-Phosphopantothenate:L-cysteine ligase (MNXR4401_i), EC 6.3.2.5
   H(+) + diphosphate(3-) + AMP + N-[(R)-4-phosphonatopantothenoyl]-L-cysteinate ⇌ ATP + (R)-4'-phosphopantothenate + L-cysteine zwitterion  (intracellular)
   Genes: Alide_1095

20. (R)-4'-Phosphopantothenate:L-cysteine ligase (MNXR4400_i), EC 6.3.2.5
   (R)-4'-phosphopantothenate + L-cysteine zwitterion + CTP(3-) ⇌ H(+) + diphosphate(3-) + CMP + N-[(R)-4-phosphonatopantothenoyl]-L-cysteinate  (intracellular)
   Genes: Alide_1095 or MetaCyc_GHGY_1106_MONOMER

21. ATP:pantothenate 4'-phosphotransferase (MNXR15661_i), EC 2.7.1.33
   H(+) + N-[(R)-4-phosphonatopantothenoyl]-L-cysteinate + ADP ⇌ ATP + N-[(R)-pantothenoyl]-L-cysteinate  (intracellular)
   Genes: Alide_0639

22. ATP:pantothenate 4'-phosphotransferase (MNXR4362_i), EC 2.7.1.33
   H(+) + (R)-4'-phosphopantothenate + ADP ⇌ ATP + (R)-pantothenate  (intracellular)
   Genes: Alide_0639 or MetaCyc_GHGY_645_MONOMER